EhepatopenaeiTH1 (maureencarey/paradigm), a genome-scale metabolic model of an organism or community that the file does not name: subsystems with one or two reactions
The model file names no subsystems; reactions are grouped by the subsystem or pathway that their identifiers have in BiGG, VMH, KEGG or MetaCyc, so a group may be only a fragment of its pathway.

1. Nucleoside-triphosphatase (ATP), EC 3.6.4.11, 3.6.3.27, 3.6.4.2, 3.6.3.15, 3.6.4.4, 3.6.3.12, 3.6.3.20, 3.6.4.9, 3.6.3.25, 3.6.3.28, 3.6.3.22, 3.6.3.5, 3.6.3.37, 3.6.3.50, 3.6.3.51, 3.6.3.6, 3.6.3.7, 3.6.4.12, 3.6.3.46, 3.6.4.3, 3.6.4.6, 3.6.3.1, 3.6.3.9, 3.6.3.19, 3.6.3.39, 3.6.3.54, 3.6.4.10, 3.6.1.3, 3.6.4.8, 3.6.3.38, 3.6.3.26, 3.6.3.3, 3.6.3.2, 3.6.3.23, 3.6.3.21, 3.6.3.29, 3.6.3.42, 3.6.3.17, 3.6.3.40, 3.6.3.32, 3.6.3.43, 3.6.3.47, 3.6.3.30, 3.6.3.31, 3.6.3.44, 3.6.3.4, 3.6.1.8, 3.6.3.48, 3.6.3.53, 3.6.4.1, 3.6.3.8, 3.6.4.5, 3.6.3.18, 3.6.3.24, 3.6.1.5, 3.6.3.36, 3.6.3.14, 3.6.3.34, 3.6.3.41, 3.6.3.35, 3.6.4.7, 3.6.3.33, 3.6.3.52, 3.6.4.13, 3.6.3.10, 3.6.3.11, 3.6.3.16, 3.6.1.15, 3.6.3.49
   ATP + H2O -> ADP + H+ + Phosphate  (cytosol)
   Genes: EHP00_2182-t39_1-p1 or EHP00_318-t39_1-p1 or EHP00_690-t39_1-p1 or EHP00_961-t39_1-p1
2. ATP maintenance requirement, EC 3.6.4.11, 3.6.3.27, 3.6.4.2, 3.6.3.15, 3.6.4.4, 3.6.3.12, 3.6.3.20, 3.6.4.9, 3.6.3.25, 3.6.3.28, 3.6.3.22, 3.6.3.5, 3.6.3.37, 3.6.3.50, 3.6.3.51, 3.6.3.6, 3.6.3.7, 3.6.4.12, 3.6.3.46, 3.6.4.3, 3.6.4.6, 3.6.3.1, 3.6.3.9, 3.6.3.19, 3.6.3.39, 3.6.3.54, 3.6.4.10, 3.6.1.3, 3.6.4.8, 3.6.3.38, 3.6.3.26, 3.6.3.3, 3.6.3.2, 3.6.3.23, 3.6.3.21, 3.6.3.29, 3.6.3.42, 3.6.3.17, 3.6.3.40, 3.6.3.32, 3.6.3.43, 3.6.3.47, 3.6.3.30, 3.6.3.31, 3.6.3.44, 3.6.3.4, 3.6.1.8, 3.6.3.48, 3.6.3.53, 3.6.4.1, 3.6.3.8, 3.6.4.5, 3.6.3.18, 3.6.3.24, 3.6.1.5, 3.6.3.36, 3.6.3.14, 3.6.3.34, 3.6.3.41, 3.6.3.35, 3.6.4.7, 3.6.3.33, 3.6.3.52, 3.6.4.13, 3.6.3.10, 3.6.3.11, 3.6.3.16, 3.6.1.15, 3.6.3.49
   ATP + H2O -> ADP + H+ + Phosphate  (cytosol)
Subsystem: Biomass and maintenance functions

1. Tetrahydrofolate aminomethyltransferase, EC 2.1.2.10
   H2O + 5,10-Methenyltetrahydrofolate -> 5-Formyltetrahydrofolate + H+  (cytosol)
   Genes: EHP00_1097-t39_1-p1
2. 5 10 methylenetetrahydrofolatereductase  NADPH, EC 1.5.1.20
   2 H+ + 5,10-Methylenetetrahydrofolate + NADPH -> 5-Methyltetrahydrofolate + NADP+  (cytosol)
   Genes: EHP00_1689-t39_1-p1
Subsystem: Folate Metabolism

1. Chitin synthase
   UDP-N-acetyl-D-galactosamine -> Chitin monomer + H+ + UDP  (cytosol)
   Genes: EHP00_1129-t39_1-p1
Subsystem: Glutamate metabolism

1. Iron transporter
   Iron [extracellular space] -> Iron [periplasm]
   Genes: EHP00_396-t39_1-p1
Subsystem: iron metabolism

1. DASYN HP, EC 2.7.7.41
   CTP + H+ + Phosphatidic acid Hp specific -> CDP-Diacylglycerol Hp specific + Diphosphate  (cytosol)
   Genes: EHP00_255-t39_1-p1
Subsystem: Glycerolipid Synthesis

1. Adenylate kinase (Inorganic triphosphate), EC 2.7.4.3
   AMP + Inorganic triphosphate -> ADP + Diphosphate  (cytosol)
   Genes: EHP00_2029-t39_1-p1
2. CTP synthase  NH3, EC 6.3.4.2
   ATP + Ammonium + UTP -> ADP + CTP + 2 H+ + Phosphate  (cytosol)
   Genes: EHP00_332-t39_1-p1
Subsystem: Nucleotide Metabolism

1. L-arginine transport via ABC system, EC 3.6.3.21
   L-Arginine [extracellular space] + ATP [cytosol] + H2O [cytosol] -> ADP [cytosol] + L-Arginine [cytosol] + H+ [cytosol] + Phosphate [cytosol]
   Genes: EHP00_1989-t39_1-p1
Subsystem: ATP-driven transport

1. Trans,trans,cis-geranylgeranyl diphosphate synthase, EC 2.5.1.-
   Farnesyl diphosphate + Isopentenyl diphosphate -> Diphosphate + Trans,trans,cis-Geranylgeranyl diphosphate  (cytosol)
   Genes: EHP00_1680-t39_1-p1
2. Dolichyl-phosphate beta-D-mannosyltransferase
   Dolichol phosphate C15H27O4P + GDP-D-mannose -> Dolichyl phosphate D mannose + GDP  (cytosol)
   Genes: EHP00_1265-t39_1-p1
Subsystem: N-Glycan biosynthesis

1. Alanyl aminopeptidase (cys-gly), EC 3.4.13.18, 3.4.11.23, 3.4.13.-, 3.4.11.1, 3.4.11.2
   Cys Gly + H2O -> L-Cysteine + Glycine  (cytosol)
   Genes: EHP00_1843-t39_1-p1 or EHP00_272-t39_1-p1 or EHP00_387-t39_1-p1 or EHP00_521-t39_1-p1
2. Sulfate adenyltransferase, EC 2.7.7.4
   ATP + GTP + H2O + Sulfate -> Adenosine 5'-phosphosulfate + GDP + Phosphate + Diphosphate  (cytosol)
   Genes: EHP00_2255-t39_1-p1 or EHP00_542-t39_1-p1
Subsystem: Cysteine Metabolism

1. Glutathione peridoxase, EC 1.11.1.9
   2 Reduced glutathione + Hydrogen peroxide -> Oxidized glutathione + 2 H2O  (cytosol)
   Genes: (EHP00_720-t39_1-p1 and EHP00_720-t39_1-p1) or EHP00_720-t39_1-p1
2. Glutathione hydralase (periplasmic), EC 3.4.19.13
   Reduced glutathione + H2O -> Cys Gly + L-Glutamate  (cytosol)
Subsystem: Glutathione metabolism

1. Superoxide dismutase, EC 1.15.1.1
   2 H+ + 2 Superoxide anion -> Hydrogen peroxide + O2  (cytosol)
   Genes: EHP00_264-t39_1-p1
Subsystem: ROS Detoxification

1. Hydrogen peroxide reductase (thioredoxin), EC 1.11.1.16
   Hydrogen peroxide + Reduced thioredoxin -> 2 H2O + Oxidized thioredoxin  (cytosol)
   Genes: EHP00_232-t39_1-p1 or EHP00_720-t39_1-p1
Subsystem: Cofactor and Prosthetic Group Metabolism

1. Undecaprenyl phosphate-L-Ara4FN transferase
   Undecaprenyl phosphate + Uridine 5''-diphospho-{beta}-4-deoxy-4-formamido-L-arabinose -> Undecaprenyl phosphate-4-amino-4-formyl-L-arabinose + UDP  (cytosol)
   Genes: EHP00_1918-t39_1-p1
Subsystem: Lipopolysaccharide Biosynthesis / Recycling

1. 2 5 diamino 6 ribitylamino 4 3H  pyrimidinone 5  phosphate deaminase
   2 5 diamino 6 ribitylamino 4 3H pyrimidinone 5 phosphate + H2O + H+ -> 5-Amino-6-(5'-phosphoribitylamino)uracil + Ammonium  (cytosol)
   Genes: EHP00_402-t39_1-p1
Subsystem: Riboflavin metabolism

1. Fatty acid  CoA ligase  octadecynoate
   ATP + CoA + Octadecadienoate n C182 -> AMP + Octadecynoyl CoA n C182CoA + Diphosphate  (cytosol)
   Genes: EHP00_2001-t39_1-p1
Subsystem: Fatty acid biosynthesis

1. Sulfite reductase  NADPH2, EC 1.8.1.2
   3 H2O + Hydrogen sulfide + 3 NADP+ -> 4 H+ + 3 NADPH + Sulfite  (cytosol)
   Genes: EHP00_1730-t39_1-p1
Subsystem: Phosphate and sulfur

1. Asparagine synthetase, EC 6.3.1.1, 6.3.5.4
   L-Aspartate + ATP + Ammonium -> AMP + L-Asparagine + H+ + Diphosphate  (cytosol)
   Genes: EHP00_269-t39_1-p1
Subsystem: Alanine and Aspartate Metabolism

1. L-allo-threonine dehydrogenase, EC 1.1.1.381
   L-Allo-threonine + NADP+ -> L-2-Amino-3-oxobutanoate + H+ + NADPH  (cytosol)
   Genes: EHP00_254-t39_1-p1
Subsystem: Threonine and Lysine Metabolism

1. Glycine hydroxymethyltransferase, reversible, EC 2.1.2.1
   L-Serine + 5,6,7,8-Tetrahydrofolate -> Glycine + H2O + 5,10-Methylenetetrahydrofolate  (cytosol)
   Genes: EHP00_1097-t39_1-p1
2. L-serine dehydrogenase, EC 1.1.1.276
   NADP+ + L-Serine -> 2-Aminomalonate semialdehyde + H+ + NADPH  (cytosol)
   Genes: EHP00_254-t39_1-p1
Subsystem: Glycine and Serine Metabolism

1. Hydroxyacylglutathione hydrolase, EC 3.1.2.6
   H2O + (R)-S-Lactoylglutathione -> Reduced glutathione + H+ + D-Lactate  (cytosol)
   Genes: EHP00_35-t39_1-p1
Subsystem: Methylglyoxal Metabolism

1. N acetylglucosamine 6 phosphate synthase, EC 2.3.1.4
   Acetyl-CoA + D-Glucosamine 6-phosphate -> N-Acetyl-D-glucosamine 6-phosphate + CoA + H+  (cytosol)
   Genes: EHP00_1094-t39_1-p1
Subsystem: Aminosugars metabolism

1. Mannose 1 phosphate guanylyltransferase, EC 2.7.7.13
   GTP + H+ + D-Mannose 1-phosphate -> GDP-D-mannose + Diphosphate  (cytosol)
   Genes: EHP00_566-t39_1-p1
Subsystem: Fructose and mannose metabolism

1. Pyruvate carboxylase, EC 6.4.1.1
   ATP + Bicarbonate + Pyruvate -> ADP + H+ + Oxaloacetate + Phosphate  (cytosol)
   Genes: EHP00_1646-t39_1-p1
Subsystem: TCA cycle

1. Serine C palmitoyltransferase, EC 2.3.1.50
   H+ + Palmitoyl-CoA (n-C16:0CoA) + L-Serine -> 3 Dehydrosphinganine + CO2 + CoA  (cytosol)
   Genes: (EHP00_1784-t39_1-p1 and EHP00_834-t39_1-p1) or EHP00_834-t39_1-p1
Subsystem: Sphingolipid metabolism

1. CDP-Diacylglycerol synthetase (Saureus)
   CTP + H+ + 0.02 Phosphatidate (Saureus) -> 0.02 CDPdiacylglycerol (Saureus) + Diphosphate  (cytosol)
   Genes: EHP00_255-t39_1-p1
Subsystem: Lipid & Cell Wall Metabolism

1. Undecaprenyl-diphosphate synthase
   All trans Decaprenyl diphosphate + Isopentenyl diphosphate -> Diphosphate + Undecaprenyl diphosphate  (cytosol)
   Genes: EHP00_1680-t39_1-p1
Subsystem: Polyprenyl Metabolism

1. HBZOPT6
   4-Hydroxybenzoate + All-trans-Octaprenyl diphosphate (5 repeating units) -> 3 Hexaprenyl 4 hydroxybenzoate + Diphosphate  (cytosol)
   Genes: EHP00_1680-t39_1-p1 or EHP00_2444-t39_1-p1
Subsystem: Quinone Biosynthesis

1. NTRARz
   Nitrate + Reduced thioredoxin -> H2O + Nitrite + Oxidized thioredoxin  (cytosol)
   Genes: EHP00_232-t39_1-p1
Subsystem: Nitrite metabolism

1. Folate reductase, EC 1.5.1.3
   Folate + H+ + NADPH -> 7,8-Dihydrofolate + NADP+  (cytosol)
   Genes: EHP00_1098-t39_1-p1
2. Dihydrofolate reductase (NAD+), EC 1.5.1.3
   7,8-Dihydrofolate + H+ + NADH -> NAD+ + 5,6,7,8-Tetrahydrofolate  (cytosol)
   Genes: EHP00_1098-t39_1-p1
Subsystem: One carbon pool by folate

1. Aminopeptidase (pro-gly)
   H2O + L-Prolinylglycine -> Glycine + L-Proline  (cytosol)
   Genes: EHP00_272-t39_1-p1 or EHP00_521-t39_1-p1
Subsystem: Arginine and proline metabolism

1. Inorganic diphosphatase, EC 3.6.1.1
   H2O + Diphosphate -> H+ + 2 Phosphate  (cytosol)
   Genes: EHP00_27-t39_1-p1
Subsystem: Anaplerotic Reactions

1. Fatty acid  CoA ligase  tetradecanoate
   ATP + CoA + Tetradecanoate (n-C14:0) -> AMP + Diphosphate + Tetradecanoyl-CoA (n-C14:0CoA)  (cytosol)
   Genes: EHP00_2001-t39_1-p1
Subsystem: Fatty Acid Degradation

1. G glutamyltransferase, EC 2.3.2.2
   L-Alanine + Reduced glutathione -> Cys Gly + 5 L Glutamyl L alanine  (cytosol)
   Genes: EHP00_1996-t39_1-p1
Subsystem: Other Amino Acid Metabolism

1. Pseudouridylate synthase
   2 H+ + Alpha-D-Ribose 5-phosphate + Uracil -> H2O + Pseudouridine 5 phosphate C9H11N2O9P  (cytosol)
   Genes: EHP00_402-t39_1-p1
Subsystem: Translation

1. Glycerol-3-phosphate dehydrogenase (FAD), EC 1.1.99.5, 1.1.5.3
   FAD + Glycerol 3-phosphate -> Dihydroxyacetone phosphate + FADH2  (cytosol)
   Genes: EHP00_85-t39_1-p1
Subsystem: Central Metabolism

1. THZSN
   L-Cysteine + 1-deoxy-D-xylulose + L-Tyrosine -> 4-Hydroxy-benzyl alcohol + 4-Methyl-5-(2-hydroxyethyl)-thiazole + CO2 + H2O + H+ + Ammonium + Pyruvate  (cytosol)
   Genes: EHP00_447-t39_1-p1
Subsystem: Thiamin Biosynthesis

1. Acetoin dehydrogenase
   R Acetoin + CoA + NAD+ -> Acetaldehyde + Acetyl-CoA + H+ + NADH  (cytosol)
   Genes: EHP00_224-t39_1-p1
Subsystem: Alternate Carbon, Butanediol Metabolism

1. CDP-diacylglycerol synthase (18:1(9Z)/16:0)
   CTP + H+ + 1-(9Z)-octadecenoyl,2-hexadecanoyl-sn-glycerol 3-phosphate -> CDP-1-(11Z)-octadecenoyl,2-hexadecanoyl-sn-glycerol + Diphosphate  (cytosol)
Subsystem: Phosphoglycerolipid metabolism

1. Selenite:ferredoxin oxidoreductase, cytosol, EC 1.8.7.1
   6 Reduced ferredoxin + Selenite -> 6 Oxidized ferredoxin + 3 H2O + 6 H+ + Selenide  (cytosol)
Subsystem: Selenoamino acid metabolism

1. Butyrate Coenzyme A Ligase
   ATP + CoA + Decanoate (n-C10:0) -> AMP + Decanoyl-CoA (n-C10:0CoA) + Diphosphate  (cytosol)
Subsystem: Fatty acid synthesis

1. Gamma glutamyltransferase, EC 3.4.19.13
   Reduced glutathione + H2O -> Cys Gly + L-Glutamate  (extracellular space)
Subsystem: Amino acids and related molecules

1. (FeFe)-hydrogenase, cytoplasm, EC 1.12.7.2, 1.12.99.-
   2 Reduced ferredoxin -> 2 Oxidized ferredoxin + Hydrogen + 2 H+  (cytosol)
Subsystem: Pyruvate metabolism;Glyoxylate metabolism

1. ATP synthase (10 protons for three ATP)
   3 ADP [cytosol] + 10 H+ [extracellular space] + 3 Phosphate [cytosol] -> 3 ATP [cytosol] + 3 H2O [cytosol] + 7 H+ [cytosol]
Subsystem: Energy Metabolism

1. Sucrose transport in via ABC transport
   ATP [cytosol] + H2O [cytosol] + Sucrose [extracellular space] -> ADP [cytosol] + H+ [cytosol] + Phosphate [cytosol] + Sucrose [cytosol]
Subsystem: SUC transport

1. 3 hydroxyacyl CoA dehydrogenase  2 Methylacetoacetyl CoA, EC 1.1.1.178, 1.1.1.35
   (S)-3-Hydroxy-2-methylbutyryl-CoA + NAD+ -> 2-Methyl-3-acetoacetyl-CoA + H+ + NADH  (cytosol)
Subsystem: Valine, leucine and isoleucine degradation